One carbon pool by folate in Succinatimonas hippei (metagenomic species pangenome msp_1276)
Subsystem of Gut microbiome atlas model msp_1276, a genome-scale metabolic model of Succinatimonas hippei (metagenomic species pangenome msp_1276). It holds 13 reactions.
The model file names no subsystems; reactions are grouped by the subsystem or pathway that their identifiers have in BiGG, VMH, KEGG or MetaCyc, so a group may be only a fragment of its pathway.

1. 5,6,7,8-Tetrahydrofolate:NAD+ oxidoreductase, EC 1.5.1.3
   NADH + H+ + Dihydrofolate => NAD + Tetrahydrofolate  (cytosol)

2. dihydrofolate reductase, EC 1.5.1.3
   2 NADP + Tetrahydrofolate => 2 NADPH + 2 H+ + Folate  (cytosol)

3. 5,6,7,8-Tetrahydrofolate:NAD+ oxidoreductase, EC 1.5.1.3
   2 NAD + Tetrahydrofolate <=> 2 NADH + 2 H+ + Folate  (cytosol)

4. 5,6,7,8-Tetrahydrofolate:NADP+ oxidoreductase, EC 1.5.1.3
   NADPH + H+ + Dihydrofolate => NADP + Tetrahydrofolate  (cytosol)

5. 5,10-methylenetetrahydrofolate:NADP+ oxidoreductase, EC 1.5.1.5
   NADP + 5-10-Methylenetetrahydrofolate <=> NADPH + 5-10-Methenyltetrahydrofolate  (cytosol)

6. 5,10-Methenyltetrahydrofolate 5-hydrolase(decyclizing), EC 3.5.4.9, 6.3.4.3
   H2O + 5-10-Methenyltetrahydrofolate <=> H+ + 10-Formyltetrahydrofolate  (cytosol)

7. 10-Formyltetrahydrofolate:L-methionyl-tRNA N-formyltransferase, EC 2.1.2.9
   10-Formyltetrahydrofolate + L-Methionyl-tRNA => H+ + Tetrahydrofolate + N-Formylmethionyl-tRNA  (cytosol)

8. rxn03005, EC 2.1.2.2
   H2O + 5-10-Methenyltetrahydrofolate + GAR => 2 H+ + Tetrahydrofolate + N-Formyl-GAR  (cytosol)

9. 5-methyltetrahydrofolate:NADP+ oxidoreductase, EC 1.5.1.20, 1.7.99.5
   NADPH + H+ + 5-10-Methylenetetrahydrofolate => NADP + 5-Methyltetrahydrofolate  (cytosol)

10. Dihydrofolate:NAD+ oxidoreductase, EC 1.5.1.3
   NAD + Dihydrofolate => NADH + H+ + Folate  (cytosol)

11. Dihydrofolate:NADP+ oxidoreductase, EC 1.5.1.3
   NADP + Dihydrofolate => NADPH + H+ + Folate  (cytosol)

12. 5-Formyltetrahydrofolate cyclo-ligase (ADP-forming), EC 6.3.3.2
   ATP + 5-Formyltetrahydrofolate => ADP + Phosphate + 5-10-Methenyltetrahydrofolate  (cytosol)

13. 5-methyltetrahydrofolate:NAD+ oxidoreductase, EC 1.5.1.20
   NADH + H+ + 5-10-Methylenetetrahydrofolate => NAD + 5-Methyltetrahydrofolate  (cytosol)